Lysine biosynthesis in Corynebacterium striatum
Subsystem of 43770.575 (emmamglass/Bacterial_Pathogens_GENRE_Database), a genome-scale metabolic model of Corynebacterium striatum. It holds 11 reactions and 24 genes.
The model file names no subsystems; reactions are grouped by the subsystem or pathway that their identifiers have in BiGG, VMH, KEGG or MetaCyc, so a group may be only a fragment of its pathway.
Gene identifiers with a prefix, such as acia:SE86_04935, appear to be sequence matches in KEGG and can belong to other species.

1. N-Succinyl-LL-2,6-diaminoheptanedioate amidohydrolase (rxn01973_c), EC 3.5.1.18
   N-Succinyl-L-2,6-diaminopimelate + H2O <=> Succinate + LL-2,6-Diaminopimelate  (cytosol)
   Genes: acia:SE86_04935 or pws:A7983_01480 or agg:C1N71_13010 or ssob:DK181_02715 or cstr:CBE89_08630

2. DAPE (rxn27789_c), EC 5.1.1.7
   LL-2,6-Diaminopimelate <=> meso-2,6-Diaminopimelate  (cytosol)
   Genes: cstr:CBE89_05970

3. DAP-decarboxylase (rxn27788_c), EC 4.1.1.20
   meso-2,6-Diaminopimelate + H+ => L-Lysine + CO2  (cytosol)
   Genes: ccj:UL81_01625 or cgk:CGERO_07810 or cstr:CBE89_08315 or caer:CSV91_01285

4. N6-(L-1,3-Dicarboxypropyl)-L-Lysine:Nad+ Oxidoreductase (L-Lysine-Forming) (rxn00510_c), EC 1.5.1.7
   Saccharopine + H2O + NAD <=> NADH + 2-Oxoglutarate + L-Lysine + H+  (cytosol)
   Genes: brw:GOP56_10735

5. N-Succinyl-L-2,6-Diaminoheptanedioate:2-Oxoglutarate Amino-Transferase (rxn03087_c), EC 2.6.1.17
   2-Oxoglutarate + N-Succinyl-L-2,6-diaminopimelate <=> L-Glutamate + N-Succinyl-L-2-amino-6-oxopimelate  (cytosol)
   Genes: cstr:CBE89_09680 or crd:CRES_0728 or csp:WM42_0002

6. 2-Aminoadipic Aminotransferase (rxn17384_c), EC 2.6.1.39
   L-2-Aminoadipate + 2-Oxoglutarate <=> L-Glutamate + 2-Oxoadipate  (cytosol)
   Genes: kbs:EPA93_25850 or abao:BEQ56_09255 or sti:Sthe_2225

7. Succinyl-Coa:2,3,4,5-Tetrahydropyridine-2,6-Dicarboxylate N-Succinyltransferase (rxn03031_c), EC 2.3.1.117
   tetrahydrodipicolinate + H2O + Succinyl-CoA <=> N-Succinyl-L-2-amino-6-oxopimelate + CoA  (cytosol)
   Genes: cstr:CBE89_08640

8. Udp-N-Acetylmuramoyl-L-Alanyl-D-Glutamate:(L)-Meso-2,6-Diaminoheptanedioate Gamma-Ligase (Adp-Forming) (rxn02011_c), EC 6.3.2.13
   ATP + meso-2,6-Diaminopimelate + UDP-N-acetylmuramoyl-L-alanyl-D-glutamate => UDP-N-acetylmuramoyl-L-alanyl-D-gamma-glutamyl-meso-2-6-diaminopimelate + ADP + Phosphate + H+  (cytosol)
   Genes: cstr:CBE89_05070

9. UDP-N-acetylmuramoyl-L-alanyl-D-glutamyl-meso-2,6-diaminopimeloyl-D-alanyl-D-alanine synthetase (rxn13914_c), EC 6.3.2.10, 6.3.2.15
   Ala-Ala + UDP-N-acetylmuramoyl-L-alanyl-D-gamma-glutamyl-meso-2-6-diaminopimelate + ATP <=> UDP-N-acetylmuramoyl-L-alanyl-D-glutamyl-6-carboxy-L-lysyl-D-alanyl- D-alanine + ADP + Phosphate + H+  (cytosol)
   Genes: slac:SKTS_14590 or net:Neut_0908 or hmo:HM1_1592 or cstr:CBE89_05075

10. (S)-2,3,4,5-tetrahydropyridine-2,6-dicarboxylate:NAD(P)+ oxidoreductase (rxn27816_c), EC 1.3.1.26
   NAD + tetrahydrodipicolinate <=> Dihydrodipicolinate + NADH + H+  (cytosol)
   Genes: csp:WM42_2435

11. (S)-2,3,4,5-tetrahydropyridine-2,6-dicarboxylate:NAD(P)+ oxidoreductase (rxn27815_c), EC 1.3.1.26
   NADP + tetrahydrodipicolinate <=> NADPH + H+ + Dihydrodipicolinate  (cytosol)
   Genes: csp:WM42_2435

Genes: acia:SE86_04935, pws:A7983_01480, agg:C1N71_13010, ssob:DK181_02715, cstr:CBE89_08630, slac:SKTS_14590, net:Neut_0908, hmo:HM1_1592, cstr:CBE89_05075, ccj:UL81_01625, cgk:CGERO_07810, cstr:CBE89_08315, caer:CSV91_01285, cstr:CBE89_08640, cstr:CBE89_05970, cstr:CBE89_09680, crd:CRES_0728, csp:WM42_0002, csp:WM42_2435, brw:GOP56_10735, cstr:CBE89_05070, kbs:EPA93_25850, abao:BEQ56_09255, sti:Sthe_2225